One subsystem of L_lactis_3A (DriesClose/Validation-PaRMMoSaHN), a genome-scale metabolic model of an organism or community that the file does not name: 4 reactions and 1 gene.

1. D-fructose-1,6-bisphosphate D-glyceraldehyde-3-phosphate-lyase (glycerone-phosphate-forming), EC 4.1.2.13, 4.1.2.7
   D-fructose-1,6-bisphosphate <=> Glycerone-phosphate + Glyceraldehyde3-phosphate  (cytosol)
   Genes: EABAIN_10665

2. Sedoheptulose 1,7-bisphosphate D-glyceraldehyde-3-phosphate-lyase, EC 4.1.2.13, 4.1.2.7
   Sedoheptulose 1,7-bisphosphate <=> D-Erythrose4-phosphate + Glycerone-phosphate  (cytosol)
   Genes: EABAIN_10665

3. D-Fructose 1-phosphate D-glyceraldehyde-3-phosphate-lyase, EC 4.1.2.13, 4.1.2.7
   D-fructose-1-phosphate <=> Glycerone-phosphate + D-Glyceraldehyde  (cytosol)
   Genes: EABAIN_10665

4. beta-D-fructose-1,6-bisphosphate D-glyceraldehyde-3-phosphate-lyase (glycerone-phosphate-forming), EC 4.1.2.13, 4.1.2.7
   1,6-di-O-phosphonato-beta-D-fructofuranose <=> Glycerone-phosphate + Glyceraldehyde3-phosphate  (cytosol)
   Genes: EABAIN_10665

Subsystem: sedoheptulose bisphosphate bypass